Transport, extracellular in an organism or community that the file does not name
Subsystem of 352_or_mb1_mdr_rdr_dp_mb2_lib_bz_fix (JorgeAEP/JorgeEspejel_MasterThesis), a genome-scale metabolic model of an organism or community that the file does not name. It holds 26 reactions and 21 genes.
The model file names no subsystems; reactions are grouped by the subsystem or pathway that their identifiers have in BiGG, VMH, KEGG or MetaCyc, so a group may be only a fragment of its pathway.

- L Arabinitol [extracellular space] ⇌ L Arabinitol [cytosol]. L arabinitol transport via passive diffusion, no gene assigned.
- Acetaldehyde [extracellular space] ⇌ Acetaldehyde [cytosol]. Acetaldehyde reversible transport, spontaneous (no gene).
- N-Acetyl-D-mannosamine [extracellular space] + Phosphoenolpyruvate [cytosol] → N-Acetyl-D-mannosamine 6-phosphate [cytosol] + Pyruvate [cytosol]. N-acetyl-D-mannosamine transport via PTS, encoded by HDIOOA_02768 and HDIOOA_02769.
- N-Acetylneuraminate [extracellular space] + H+ [extracellular space] → N-Acetylneuraminate [cytosol] + H+ [cytosol]. N-acetylneuraminate proton symport, encoded by HDIOOA_03555.
- L-Alanine [extracellular space] + Sodium [extracellular space] → L-Alanine [cytosol] + Sodium [cytosol]. Alanine-Sodium symporter, encoded by HDIOOA_04500.
- Benzoate [extracellular space] ⇌ Benzoate [cytosol]. Benzoate transport (diffusion), spontaneous (no gene).
- ATP [cytosol] + Deoxyribose [extracellular space] + H2O [cytosol] → ADP [cytosol] + Deoxyribose [cytosol] + H+ [cytosol] + Phosphate [cytosol]. Deoxyribose transport via ABC system, encoded by HDIOOA_02589 and HDIOOA_02590 and HDIOOA_03694.
- Fe2+ [extracellular space] → Fe2+ [cytosol]. Iron  II  transport, encoded by HDIOOA_03868 or HDIOOA_03970.
- Formate [cytosol] → Formate [extracellular space]. Formate transport via diffusion, encoded by HDIOOA_00412.
- D-Fructose [extracellular space] + Phosphoenolpyruvate [cytosol] → D-Fructose 6-phosphate [cytosol] + Pyruvate [cytosol]. Fructose transport via PEP:Pyr PTS (f6p generating), encoded by HDIOOA_02682.
- Fumarate [extracellular space] + 2 H+ [extracellular space] → Fumarate [cytosol] + 2 H+ [cytosol]. Fumarate transport via proton symport (2 H), encoded by HDIOOA_02722 or HDIOOA_04181.
- Glycerol [cytosol] ⇌ Glycerol [extracellular space]. Glycerol transport via channel, encoded by HDIOOA_00845.
- Guanine [extracellular space] ⇌ Guanine [cytosol]. Guanine transport, encoded by HDIOOA_03623.
- H2O [extracellular space] ⇌ H2O [cytosol]. H2O transport via diffusion, encoded by HDIOOA_00845 (can also be spontaneous).
- H+ [extracellular space] + Maltose [extracellular space] → H+ [cytosol] + Maltose [cytosol]. Maltose transport in via proton symport, encoded by HDIOOA_03555.
- 2 H+ [extracellular space] + L-Malate [extracellular space] → 2 H+ [cytosol] + L-Malate [cytosol]. Malate transport via proton symport (2 H), encoded by HDIOOA_02722 or HDIOOA_04181.
- H+ [extracellular space] + D-Mannose [extracellular space] → H+ [cytosol] + D-Mannose [cytosol]. D mannose transport in via proton symport, encoded by HDIOOA_03555.
- H+ [extracellular space] + Sodium [cytosol] → H+ [cytosol] + Sodium [extracellular space]. Sodium proton antiporter  HNA is 11, encoded by HDIOOA_02596.
- Ammonium [extracellular space] ⇌ Ammonium [cytosol]. Ammonia reversible transport, encoded by HDIOOA_02901 or HDIOOA_03086.
- Phenylacetaldehyde [cytosol] ⇌ Phenylacetaldehyde [extracellular space]. Phenylacetaldehyde transport  extracellular, no gene assigned.
- H+ [extracellular space] + Phosphate [extracellular space] → H+ [cytosol] + Phosphate [cytosol]. Phosphate reversible transport via symport, encoded by HDIOOA_04465.
- H+ [extracellular space] + L-Proline [extracellular space] → H+ [cytosol] + L-Proline [cytosol]. L proline reversible transport via proton symport, encoded by HDIOOA_02505.
- H+ [extracellular space] + Spermidine [cytosol] → H+ [cytosol] + Spermidine [extracellular space]. Spermidine transport in via proton antiport, encoded by HDIOOA_03418.
- H+ [extracellular space] + Sucrose [extracellular space] → H+ [cytosol] + Sucrose [cytosol]. Sucrose transport in via proton symport, encoded by HDIOOA_03555.
- Thymine [extracellular space] ⇌ Thymine [cytosol]. Thymine reversible transport via facilated diffusion, encoded by HDIOOA_03623.
- Uracil [extracellular space] ⇌ Uracil [cytosol]. Uracil transport via facilated diffusion, encoded by HDIOOA_03623.